AGORA2 Lactobacillus helveticus DPC 4571: Fructose and mannose metabolism
Organism: Lactobacillus helveticus DPC 4571
6 reactions and 7 genes.
Reactions are grouped by the subsystem they have in other AGORA2 strains.

- D-Fructose 1-phosphate ⇌ Dihydroxyacetone phosphate + D-Glyceraldehyde in the cytoplasm. D-Fructose 1-Phosphate D-Glyceraldehyde-3-Phosphate-Lyase (EC 4.1.2.13), encoded by 405566.17.peg.1816. Rhea 30854; KEGG R02568; MetaNetX MNXR99460.
- ATP + D-Fructose → ADP + D-Fructose 6-phosphate + H+ in the cytoplasm. Hexokinase (D-Fructose:ATP) (EC 2.7.1.1, 2.7.1.4), no gene assigned. KEGG R00867; MetaNetX MNXR100614.
- D-Fructose 6-phosphate + phosphate → Acetyl phosphate + D-Erythrose 4-phosphate + H2O in the cytoplasm. D-Fructose-6-phosphate D-erythrose-4-phosphate-lyase (EC 4.1.2.22), encoded by 405566.17.peg.663. MetaNetX MNXR84793.
- D-Mannose 6-phosphate ⇌ D-Fructose 6-phosphate in the cytoplasm. Mannose-6-Phosphate Isomerase (EC 5.3.1.8), encoded by 405566.17.peg.834. KEGG R01819; MetaNetX MNXR101382.
- H2O + mannotriose (beta-1,4) ⇌ D-Galactose + Melibiose in the cytoplasm. Alpha-galactosidase (EC 3.2.1.22), encoded by 405566.17.peg.505 or 405566.17.peg.503 or 405566.17.peg.504. MetaNetX MNXR79744.
- D-Mannose 1-phosphate ⇌ D-Mannose 6-phosphate in the cytoplasm. Phosphomannomutase (EC 5.4.2.8), encoded by 405566.17.peg.771. Rhea 11143; KEGG R01818; MetaNetX MNXR101729.

Genes: 405566.17.peg.663, 405566.17.peg.1816, 405566.17.peg.834, 405566.17.peg.505, 405566.17.peg.503, 405566.17.peg.504, 405566.17.peg.771